Cardiolipin Biosynthesis CL(a-13:0/i-16:0/i-15:0/i-12:0)[rac] (PW540441)

Organism: Mus musculus
Category: Metabolic
Propagated by homology from PW455918

Summary:
Cardiolipin (CL) is an important component of the inner mitochondrial membrane where it constitutes about 20% of the total lipid composition. It is essential for the optimal function of numerous enzymes that are involved in mitochondrial energy metabolism (Wikipedia). Cardiolipin biosynthesis occurs mainly in the mitochondria, but there also exists an alternative synthesis route for CDP-diacylglycerol that takes place in the endoplasmic reticulum. This second route may supplement this pathway. All membrane-localized enzymes are coloured dark green in the image. First, dihydroxyacetone phosphate (or glycerone phosphate) from glycolysis is used by the cytosolic enzyme glycerol-3-phosphate dehydrogenase [NAD(+)] to synthesize sn-glycerol 3-phosphate. Second, the mitochondrial outer membrane enzyme glycerol-3-phosphate acyltransferase esterifies an acyl-group to the sn-1 position of sn-glycerol 3-phosphate to form 1-acyl-sn-glycerol 3-phosphate (lysophosphatidic acid or LPA). Third, the enzyme 1-acyl-sn-glycerol-3-phosphate acyltransferase converts LPA into phosphatidic acid (PA or 1,2-diacyl-sn-glycerol 3-phosphate) by esterifying an acyl-group to the sn-2 position of the glycerol backbone. PA is then transferred to the inner mitochondrial membrane to continue cardiolipin synthesis. Fourth, magnesium-dependent phosphatidate cytidylyltransferase catalyzes the conversion of PA into CDP-diacylglycerol. Fifth, CDP-diacylglycerol--glycerol-3-phosphate 3-phosphatidyltransferase synthesizes phosphatidylglycerophosphate (PGP). Sixth, phosphatidylglycerophosphatase and protein-tyrosine phosphatase dephosphorylates PGP to form phosphatidylglycerol (PG). Last, cardiolipin synthase catalyzes the synthesis of cardiolipin by transferring a phosphatidyl group from a second CDP-diacylglycerol to PG. It requires a divalent metal cation cofactor.

Proteins:
Glycerol-3-phosphate dehydrogenase [NAD(+)], cytoplasmic (Gpd1, P13707); Glycerol-3-phosphate dehydrogenase [NAD(+)], cytoplasmic (Gpd1, Q5DTS5); 1-Acyl-sn-glycerol-3-phosphate acyltransferase epsilon (Agpat5, Q9D1E8); 1-acyl-sn-glycerol-3-phosphate acyltransferase epsilon (Agpat5, Q8CGN6); Phosphatidate cytidylyltransferase 2 (Cds2, Q99L43); Phosphatidate cytidylyltransferase 2 (Cds2, Q6NSU1); CDP-diacylglycerol--glycerol-3-phosphate 3-phosphatidyltransferase, mitochondrial (Pgs1, Q8BHF7); CDP-diacylglycerol--glycerol-3-phosphate 3-phosphatidyltransferase, mitochondrial (Pgs1, Q8R4R7); Phosphatidylglycerophosphatase and protein-tyrosine phosphatase 1 (Ptpmt1, Q66GT5); Phosphatidylglycerophosphatase and protein-tyrosine phosphatase 1 (Ptpmt1, Q9D622); Glycerol-3-phosphate acyltransferase; Cardiolipin synthase

Genes in the diagram:
Gpam, Crls1

Metabolites:
Anteisotridecanoyl-CoA; CDP-DG(a-13:0/i-16:0); CDP-DG(i-15:0/i-12:0); Coenzyme A; Cytidine monophosphate; Cytidine triphosphate; Dihydroxyacetone phosphate; Glycerol 3-phosphate; Hydrogen Ion; Isohexadecanoyl-CoA; LysoPA(a-13:0/0:0); NAD; NADH; PA(a-13:0/i-16:0); PG(16:0/16:0); PGP(a-13:0/i-16:0); Phosphate; Pyrophosphate; Water

Reactions among these elements:
1. Dihydroxyacetone phosphate + NADH => Glycerol 3-phosphate + NAD; catalyst: Glycerol-3-phosphate dehydrogenase [NAD(+)], cytoplasmic (Gpd1)
2. Anteisotridecanoyl-CoA + Glycerol 3-phosphate => Coenzyme A + LysoPA(a-13:0/0:0); catalyst: Glycerol-3-phosphate acyltransferase
3. LysoPA(a-13:0/0:0) + Isohexadecanoyl-CoA => PA(a-13:0/i-16:0) + Coenzyme A; catalyst: 1-Acyl-sn-glycerol-3-phosphate acyltransferase epsilon
4. Cytidine triphosphate + PA(a-13:0/i-16:0) => Pyrophosphate + CDP-DG(a-13:0/i-16:0); catalyst: Phosphatidate cytidylyltransferase 2
5. CDP-DG(a-13:0/i-16:0) + Glycerol 3-phosphate => PGP(a-13:0/i-16:0) + Cytidine monophosphate; catalyst: CDP-diacylglycerol--glycerol-3-phosphate 3-phosphatidyltransferase, mitochondrial